Path2Models BMID000000141458: Selenocompound metabolism
Organism: Campylobacter jejuni subsp. doylei (strain ATCC BAA-1458 / RM4099 / 269.97)
7 reactions and 7 genes.
The model assigns no subsystems; reactions are grouped by the KEGG pathway of their KEGG reaction, so a group may be only a fragment of its pathway. Arrows are two-way because the pipeline did not curate directions.

1. Hydrogen selenide:NADP+ oxidoreductase (MNXR15372_i), EC 1.8.1.2, 1.8.1.9
   2 H(+) + 3 H2O + 3 NADP(+) + hydrogen selenide ⇌ 5 H(+) + selenous acid + 3 NADPH  (intracellular)
   Genes: JJD26997_0161 or JJD26997_1372

2. ATP:selenate adenylyltransferase (MNXR55908_i), EC 2.7.7.4
   2 H(+) + selenic acid + ATP ⇌ 2 H(+) + diphosphate(3-) + adenosine 5'-phosphoselenate  (intracellular)
   Genes: JJD26997_1963

3. Selenomethionine:tRNAMet ligase (AMP-forming) (MNXR59708_i), EC 6.1.1.10
   diphosphate(3-) + AMP + Sem-tRNA(Met) ⇌ L-selenomethionine + ATP + tRNA(Met)  (intracellular)
   Genes: JJD26997_0988

4. 5-methyltetrahydropteroyltri-L-glutamate:L-selenohomocysteine Se-methyltransferase (MNXR61122_i), EC 2.1.1.13, 2.1.1.14
   5 H(+) + L-selenomethionine + tetrahydropteroyltri-L-glutamate(4-) ⇌ 5 H(+) + selenohomocysteine + 5-methyltetrahydropteroyltri-L-glutamate(4-)  (intracellular)
   Genes: JJD26997_0528

5. Selenocystathionine L-homocysteine-lyase (deaminating) (MNXR15847_i), EC 4.4.1.8
   2 H(+) + NH4(+) + pyruvate + selenohomocysteine ⇌ 2 H(+) + L-selenocystathionine + H2O  (intracellular)
   Genes: JJD26997_0259

6. selenophosphate:L-seryl-tRNASec selenium transferase (MNXR55909_i), EC 2.9.1.1
   H(+) + phosphate + L-selenocysteinyl-tRNA(Sec) ⇌ selenophosphate + L-seryl-tRNA(Sec)  (intracellular)
   Genes: JJD26997_0273

7. methaneselenol:NADP+ oxidoreductase (MNXR61128_i), EC 1.8.1.9
   2 H2O + 2 NADP(+) + methylselenol ⇌ 2 H(+) + Methylselenic acid + 2 NADPH  (intracellular)
   Genes: JJD26997_0161 or JJD26997_1372

Genes: JJD26997_0161, JJD26997_1372, JJD26997_0988, JJD26997_1963, JJD26997_0273, JJD26997_0259, JJD26997_0528